SRR9206407.asm1 (Gibbons-Lab/2021_microbiome_course_data): Fatty acid activation
Organism: an organism or community that the file does not name
7 reactions and 7 genes.
The model file names no subsystems; reactions are grouped by the subsystem or pathway that their identifiers have in BiGG, VMH, KEGG or MetaCyc, so a group may be only a fragment of its pathway.

1. Fatty acid  CoA ligase  hexadecanoate, EC 6.2.1.3
   ATP + CoA + Hexadecanoate (n-C16:0) => AMP + Palmitoyl-CoA (n-C16:0CoA) + Diphosphate  (cytosol)
   Genes: k141_15_19 or k141_29_38 or k141_50_249 or k141_61_63 or k141_64_35 or k141_66_22 or k141_68_3

2. Fatty acid  CoA ligase  hexadecenoate
   ATP + CoA + Hexadecenoate (n-C16:1) => AMP + Hexadecenoyl-CoA (n-C16:1CoA) + Diphosphate  (cytosol)
   Genes: k141_15_19 or k141_29_38 or k141_50_249 or k141_64_35 or k141_66_22 or k141_68_3

3. Fatty acid  CoA ligase  octadecanoate, EC 6.2.1.3
   ATP + CoA + Octadecanoate (n-C18:0) => AMP + Diphosphate + Stearoyl-CoA (n-C18:0CoA)  (cytosol)
   Genes: k141_29_38 or k141_50_249 or k141_64_35 or k141_66_22 or k141_68_3

4. Fatty acid  CoA ligase  octadecenoate
   ATP + CoA + Octadecenoate (n-C18:1) => AMP + Octadecenoyl-CoA (n-C18:1CoA) + Diphosphate  (cytosol)
   Genes: k141_15_19 or k141_29_38 or k141_50_249 or k141_61_63 or k141_64_35 or k141_66_22 or k141_68_3

5. Fatty-acid--CoA ligase
   ATP + CoA + Vaccenic acid => AMP + Diphosphate + Vaccenyl coenzyme A  (cytosol)
   Genes: k141_50_249 or k141_64_35

6. Linoleic acid:CoA ligase (AMP-forming), EC 6.2.1.3
   ATP + CoA + Linoleic acid (all cis C18:2) n-6 => AMP + Linoleic coenzyme A + Diphosphate  (cytosol)
   Genes: k141_29_38 or k141_50_249 or k141_64_35 or k141_66_22

7. Fatty-acid--CoA ligase (octanoate), EC 6.2.1.3
   ATP + CoA + Octanoate (n-C8:0) => AMP + Octanoyl-CoA (n-C8:0CoA) + Diphosphate  (cytosol)
   Genes: k141_29_38 or k141_50_249 or k141_61_63 or k141_64_35 or k141_66_22

Genes: k141_15_19, k141_29_38, k141_50_249, k141_61_63, k141_64_35, k141_66_22, k141_68_3